One subsystem of EMBL GEMs Desulfotomaculum guttoideum DSM 4024, a genome-scale metabolic model of Desulfotomaculum guttoideum DSM 4024: 4 reactions and 2 genes.
The model file names no subsystems; reactions are grouped by the subsystem or pathway that their identifiers have in BiGG, VMH, KEGG or MetaCyc, so a group may be only a fragment of its pathway.

- O2 + Catechol -> 2 H+ + Cis,cis-Muconate in the cytosol. Catechol 1,2-dioxygenase; (EC 1.13.11.1), no gene assigned.
- H+ + Cis,cis-Muconate <-> Mucolactone in the cytosol. Muconate cycloisomerase (EC 5.5.1.1), encoded by WP_092242949.1.
- Mucolactone <-> 5-Oxo-4,5-dihydrofuran-2-acetate in the cytosol. Mucolactone isomerase (EC 5.3.3.4), no gene assigned.
- H2O + 5-Oxo-4,5-dihydrofuran-2-acetate -> H+ + 3-Oxoadipate in the cytosol. 3-oxoadipate enol-lactone hydrolase (EC 3.1.1.24), encoded by WP_092250030.1.

Subsystem: Aromatic Compounds Degradation, B Ketoadipate pathway